A KEGG organism pathway
Organism: Buchnera aphidicola Tuc7 (Acyrthosiphon pisum) (Prokaryotes > Bacteria > Enterobacteria > Buchnera)
Genes are placed on KEGG's reference pathway by orthology. The organism may not use every step.

## Reactions
L-Aspartate => 4-Phospho-L-aspartate. ATP + L-Aspartate <=> ADP + 4-Phospho-L-aspartate (R00480, EC 2.7.2.4). Catalysed by bifunctional aspartokinase / homoserine dehydrogenase 1: thrA (BUAPTUC7_193).
Sulfate => Adenylyl sulfate. ATP + Sulfate <=> Diphosphate + Adenylyl sulfate (R00529, EC 2.7.7.4). Catalysed by sulfate adenylyltransferase subunit 1: cysN (BUAPTUC7_417); sulfate adenylyltransferase subunit 2: cysD (BUAPTUC7_418).
Pyruvate + L-Aspartate 4-semialdehyde => (2S,4S)-4-Hydroxy-2,3,4,5-tetrahydrodipicolinate. L-Aspartate 4-semialdehyde + Pyruvate <=> (2S,4S)-4-Hydroxy-2,3,4,5-tetrahydrodipicolinate + H2O (R10147, EC 4.3.3.7). Catalysed by 4-hydroxy-tetrahydrodipicolinate synthase: dapA (BUAPTUC7_095).
(2S,4S)-4-Hydroxy-2,3,4,5-tetrahydrodipicolinate => 2,3,4,5-Tetrahydrodipicolinate. 2,3,4,5-Tetrahydrodipicolinate + NAD+ + H2O <=> (2S,4S)-4-Hydroxy-2,3,4,5-tetrahydrodipicolinate + NADH + H+ (R04198, EC 1.17.1.8). Catalysed by 4-hydroxy-tetrahydrodipicolinate reductase: dapB (BUAPTUC7_145).
(2S,4S)-4-Hydroxy-2,3,4,5-tetrahydrodipicolinate => 2,3,4,5-Tetrahydrodipicolinate. 2,3,4,5-Tetrahydrodipicolinate + NADP+ + H2O <=> (2S,4S)-4-Hydroxy-2,3,4,5-tetrahydrodipicolinate + NADPH + H+ (R04199, EC 1.17.1.8). Catalysed by 4-hydroxy-tetrahydrodipicolinate reductase: dapB.

## Other genes on the map
asd (BUAPTUC7_442): aspartate-semialdehyde dehydrogenase [K00133; EC 1.2.1.11]

Name of this pathway: Monobactam biosynthesis - Buchnera aphidicola Tuc7 (Acyrthosiphon pisum)
KEGG pathway bau00261
Class: Metabolism > Biosynthesis of other secondary metabolites
